Aminobenzoate degradation - Halomonas sp. SH5A2
KEGG pathway hash00627
Organism: Halomonas sp. SH5A2 (Prokaryotes > Bacteria > other Gammaproteobacteria > Halomonas)
Genes are placed on KEGG's reference pathway by orthology. The organism may not use every step.
Class: Metabolism > Xenobiotics biodegradation and metabolism

Reactions:
* Benzoyl phosphate => Benzoate. Benzoyl phosphate + H2O <=> Benzoate + Orthophosphate (R01421, EC 3.6.1.7). Catalysed by acylphosphatase: yccX (HXW73_08650).
* Phenol => 4-Hydroxybenzoate. 4-Hydroxybenzoate <=> Phenol + CO2 (R01238, EC 4.1.1.61). Catalysed by flavin prenyltransferase: HXW73_10225.
